tRNA charging in Saccharomyces cerevisiae S288C
Subsystem of iMM904 (areias03/tmCOM), a genome-scale metabolic model of Saccharomyces cerevisiae S288C. It holds 35 reactions and 37 genes.

- ATP + L Methionine + tRNA Met → AMP + L Methionyl tRNA Met + Diphosphate in the mitochondria. methionyl tRNA synthetase mitochondrial (EC 6.1.1.10), encoded by MSM1.
- 10 Formyltetrahydrofolate + L Methionyl tRNA Met → 5 6 7 8 Tetrahydrofolate + H + N Formylmethionyl tRNA in the mitochondria. Methionyl tRNA formyltransferase mitochondrial (EC 2.1.2.9), encoded by FMT1.
- ATP + tRNA Met + L Methionine → AMP + Diphosphate + L Methionyl tRNA Met in the cytosol. Methionyl tRNA synthetase (EC 6.1.1.10), encoded by MES1.
- L Glutamine + ATP + tRNA Gln → AMP + Diphosphate + L Glutaminyl tRNA Gln in the cytosol. Glutaminyl tRNA synthetase (EC 6.1.1.18), encoded by GLN4.
- tRNA Gly + ATP + Glycine → AMP + Diphosphate + Glycyl tRNA Gly in the cytosol. Glycyl tRNA synthetase (EC 6.1.1.14), encoded by GRS1 or GRS2.
- ATP + L Tryptophan + tRNA Trp → AMP + Diphosphate + L Tryptophanyl tRNA Trp in the cytosol. Tryptophanyl tRNA synthetase (EC 6.1.1.2), encoded by WRS1.
- L Serine + ATP + tRNA Ser → AMP + Diphosphate + L Seryl tRNA Ser in the cytosol. Seryl tRNA synthetase (EC 6.1.1.11), encoded by SES1 or DIA4.
- L Proline + ATP + tRNA Pro → AMP + Diphosphate + L Prolyl tRNA Pro in the cytosol. Prolyl tRNA synthetase (EC 6.1.1.15), encoded by AIM10 or YHR020W.
- L Glutamate + tRNA Glu + ATP → AMP + Diphosphate + L Glutamyl tRNA Glu in the cytosol. Glutamyl tRNA synthetase (EC 6.1.1.17), encoded by GUS1.
- tRNA Thr + ATP + L Threonine → AMP + Diphosphate + L Threonyl tRNA Thr in the cytosol. Threonyl tRNA synthetase (EC 6.1.1.3), encoded by THS1.
- L Alanine + ATP + tRNA Ala → AMP + Diphosphate + L Alanyl tRNA Ala in the cytosol. Alanyl tRNA synthetase (EC 6.1.1.7), encoded by ALA1.
- ATP + L Glutamate + tRNA Glu → AMP + L Glutamyl tRNA Glu + Diphosphate in the mitochondria. glutamyl tRNA synthetase mitochondrial (EC 6.1.1.17), encoded by MSE1.
- ATP + tRNA Thr + L Threonine → L Threonyl tRNA Thr + AMP + Diphosphate in the mitochondria. threonyl tRNA synthetase mitochondrial (EC 6.1.1.3), encoded by MST1.
- ATP + L Tyrosine + tRNA Tyr → AMP + Diphosphate + L Tyrosyl tRNA Tyr in the cytosol. tyrosyl tRNA synthetase (EC 6.1.1.1), encoded by TYS1.
- ATP + L Leucine + tRNA Leu → AMP + L Leucyl tRNA Leu + Diphosphate in the mitochondria. leucyl tRNA synthetase mitochondrial (EC 6.1.1.4), encoded by NAM2.
- ATP + L Aspartate + tRNA Asp → AMP + Diphosphate + L Aspartyl tRNA Asp in the cytosol. Aspartyl tRNA synthetase (EC 6.1.1.12), encoded by DPS1.
- L Cysteine + ATP + tRNA Cys → AMP + Diphosphate + L Cysteinyl tRNA Cys in the cytosol. Cysteinyl tRNA synthetase (EC 6.1.1.16), encoded by CRS1.
- tRNA Val + ATP + L Valine → AMP + Diphosphate + L Valyl tRNA Val in the cytosol. Valyl tRNA synthetase (EC 6.1.1.9), encoded by VAS1.
- ATP + L Valine + tRNA Val → AMP + L Valyl tRNA Val + Diphosphate in the mitochondria. valyl tRNA synthetase mitochondrial (EC 6.1.1.9), encoded by VAS1.
- tRNA Ile + ATP + L Isoleucine → AMP + Diphosphate + L Isoleucyl tRNA Ile in the cytosol. Isoleucyl tRNA synthetase (EC 6.1.1.5), encoded by ILS1.
- tRNA Leu + ATP + L Leucine → AMP + Diphosphate + L Leucyl tRNA Leu in the cytosol. Leucyl tRNA synthetase (EC 6.1.1.4), encoded by CDC60.
- ATP + L Phenylalanine + tRNA Phe → AMP + L Phenylalanyl tRNA Phe + Diphosphate in the mitochondria. phenylalanyl tRNA synthetase mitochondrial (EC 6.1.1.20), encoded by MSF1.
- ATP + L Isoleucine + tRNA Ile → L Isoleucyl tRNA Ile + AMP + Diphosphate in the mitochondria. isoleucyl tRNA synthetase mitochondrial (EC 6.1.1.5), encoded by ISM1.
- ATP + L Tyrosine + tRNA Tyr → AMP + L Tyrosyl tRNA Tyr + Diphosphate in the mitochondria. tyrosyl tRNA synthetase mitochondrial (EC 6.1.1.1), encoded by MSY1.
- ATP + L Phenylalanine + tRNA Phe → AMP + Diphosphate + L Phenylalanyl tRNA Phe in the cytosol. Phenylalanyl tRNA synthetase (EC 6.1.1.20), encoded by FRS2 and FRS1.
- ATP + tRNA Trp + L Tryptophan → AMP + L Tryptophanyl tRNA Trp + Diphosphate in the mitochondria. Tryptophanyl tRNA synthetase mitochondrial (EC 6.1.1.2), encoded by MSW1.
- L Lysine + ATP + tRNA Lys → AMP + Diphosphate + L Lysine tRNA Lys in the cytosol. Lysyl tRNA synthetase (EC 6.1.1.6), encoded by KRS1.
- ATP + tRNA Asn + L Asparagine → L Asparaginyl tRNA Asn + AMP + Diphosphate in the mitochondria. asparaginyl tRNA synthetase miotchondrial (EC 6.1.1.22), encoded by SLM5.
- ATP + L Aspartate + tRNA Asp → AMP + L Aspartyl tRNA Asp + Diphosphate in the mitochondria. Aspartyl tRNA synthetase mitochondrial (EC 6.1.1.12), encoded by MSD1.
- L Arginine + tRNA Arg + ATP → AMP + Diphosphate + L Arginyl tRNA Arg in the cytosol. Arginyl tRNA synthetase (EC 6.1.1.19), encoded by YDR341C.
- tRNA His + ATP + L Histidine → AMP + Diphosphate + L Histidyl tRNA His in the cytosol. Histidyl tRNA synthetase (EC 6.1.1.21), encoded by HTS1.
- ATP + L Histidine + tRNA His → L Histidyl tRNA His + AMP + Diphosphate in the mitochondria. histidyl tRNA synthetase mitochondrial (EC 6.1.1.21), encoded by HTS1.
- ATP + tRNA Lys + L Lysine → L Lysine tRNA Lys + AMP + Diphosphate in the mitochondria. Lysyl tRNA synthetase mitochondrial (EC 6.1.1.6), encoded by MSK1.
- ATP + tRNA Arg + L Arginine → AMP + L Arginyl tRNA Arg + Diphosphate in the mitochondria. Arginyl tRNA synthetase mitochondrial (EC 6.1.1.19), encoded by MSR1.
- L Asparagine + ATP + tRNA Asn → AMP + Diphosphate + L Asparaginyl tRNA Asn in the cytosol. Asparaginyl tRNA synthetase (EC 6.1.1.22), encoded by DED81.